One subsystem of MGYG000320354.gff (ParkinsonLab/ChickenGIT_modeling), a genome-scale metabolic model of an organism or community that the file does not name: 3 reactions and 1 gene.
The model file names no subsystems; reactions are grouped by the subsystem or pathway that their identifiers have in BiGG, VMH, KEGG or MetaCyc, so a group may be only a fragment of its pathway.

reaction | equation | compartment | EC | gene rule | PMID
L-Glutamine amidohydrolase | H2O + L-Glutamine → NH3 + L-Glutamate | cytosol | 3.5.1.38, 3.5.1.2 | - | -
L-Glutamate:tRNA(Glu) ligase (AMP-forming) | ATP + L-Glutamate + tRNA-Glu → H+ + PPi + AMP + L-Glutamyl-tRNA-Glu | cytosol | 6.1.1.24 | MGYG000320354_4_69086_67554 | -
D-Glutamine amidohydrolase | H2O + D-Glutamine → NH3 + D-Glutamate | cytosol | 3.5.1.38, 3.5.1.2 | - | -

Subsystem: glutaminyl-tRNAgln biosynthesis via transamidation